Pathway: Tyrosine metabolism - Lactococcus lactis AI06
KEGG pathway llj00350
Organism: Lactococcus lactis AI06 (Prokaryotes > Bacteria > Bacilli > Lactococcus)
The steps and any description are KEGG's general ones. This genome's genes are matched to them by orthology.
Class: Metabolism > Amino acid metabolism

Reactions:
L-Tyrosine <=> 3-(4-Hydroxyphenyl)pyruvate. L-Tyrosine + 2-Oxoglutarate <=> 3-(4-Hydroxyphenyl)pyruvate + L-Glutamate (R00734, EC 2.6.1.9). Catalysed by histidinol-phosphate aminotransferase: hisC (LG36_1194).
3,4-Dihydroxyphenylethyleneglycol <=> 3,4-Dihydroxymandelaldehyde. 3,4-Dihydroxyphenylethyleneglycol + NAD+ <=> 3,4-Dihydroxymandelaldehyde + NADH + H+ (R04880, EC 1.1.1.1). Catalysed by acetaldehyde dehydrogenase / alcohol dehydrogenase: adhE (LG36_2089); alcohol dehydrogenase, propanol-preferring: adhA (LG36_1764).
